Glycine and serine biosynthesis in Ralstonia pseudosolanacearum GMI1000
Subsystem of Ralstonia solanacearum GMI1000 iRP1476 (SysBioInra/RBApy), a genome-scale metabolic model of Ralstonia pseudosolanacearum GMI1000. It holds 8 reactions and 16 genes.

1. phosphoglycerate_dehydrogenase (PGCDr), EC 1.1.1.95
   3 Phospho D glycerate + NAD+ ⇌ 3_Phosphohydroxypyruvate + Nicotinamide adenine dinucleotide reduced + proton H  (cytoplasm)
   Genes: (RSp0505) or (RSc0016)

2. phosphoserine transaminase reversible (PSERTr), EC 2.6.1.52
   L_Glutamate + 3_Phosphohydroxypyruvate ⇌ O Phospho L serine + 2_Oxoglutarate  (cytoplasm)
   Genes: RSc0903

3. phosphoserine phosphatase L serine (PSP_L), EC 3.1.3.3
   H2O + O Phospho L serine → L_Serine + Phosphate  (cytoplasm)
   Genes: RSc1640

4. Seryl tRNA synthetase selenocystein (SERTRS2), EC 6.1.1.11
   L_Serine + tRNA SeCys + ATP → L Seryl tRNA Sec + AMP + Diphosphate  (cytoplasm)
   Genes: RSc2337

5. glycine hydroxymethyltransferase thfglu reversible (GHMT2r_glu), EC 2.1.2.1
   Tetrahydrofolyl_triglutamate + L_Serine ⇌ H2O + 5 10 methylenetetrahydropteroyltriglutamate + Glycine  (cytoplasm)
   Genes: (RSp0055) or (RSc0729)

6. Glycyl tRNA synthetase (GLYTRS), EC 6.1.1.14
   ATP + tRNA Gly + Glycine → Glycyl tRNA Gly + Diphosphate + AMP  (cytoplasm)
   Genes: (RS05586 and RS01509 and RSc0526 and RS04004 and RSc0524) or (RS05586 and RS01509 and RSc0526 and RS04003 and RSc0524)

7. glycine hydroxymethyltransferase reversible (GHMT2r), EC 2.1.2.1
   L_Serine + 5 6 7 8 Tetrahydrofolate ⇌ 5 10 Methylenetetrahydrofolate + Glycine + H2O  (cytoplasm)
   Genes: (RSp0055) or (RSc0729)

8. Seryl tRNA synthetase (SERTRS), EC 6.1.1.11
   L_Serine + tRNA Ser + ATP → Diphosphate + AMP + L Seryl tRNA Ser  (cytoplasm)
   Genes: RSc2337 and RS03460 and RS04528 and RS01162

Genes: RSc0903, RSc2337, RSc1640, RSp0055, RSc0729, RS03460, RS04528, RS01162, RS05586, RS01509, RSc0526, RS04004, RSc0524, RS04003, RSp0505, RSc0016